One subsystem of 1203593.0 (lanl/friendlyNets), a genome-scale metabolic model of Veillonella sp. HPA0037: 6 reactions and 1 gene.
The model file names no subsystems; reactions are grouped by the subsystem or pathway that their identifiers have in BiGG, VMH, KEGG or MetaCyc, so a group may be only a fragment of its pathway.

reaction | equation | compartment | EC | gene rule | PMID
Hexanoyl-CoA:acetyl-CoA C-acyltransferase | Hexanoyl-CoA + Acetyl-CoA <-> 3-Oxooctanoyl-CoA + CoA | cytosol | 2.3.1.16 | EPD79917.1 | -
Octanoyl-CoA:acetyl-CoA C-acyltransferase | Octanoyl-CoA + Acetyl-CoA <-> 3-Oxodecanoyl-CoA + CoA | cytosol | 2.3.1.16 | EPD79917.1 or EPD79917.1 | -
myristoyl-CoA:acetylCoA C-myristoyltransferase | Myristoyl-CoA + Acetyl-CoA <-> 3-Oxopalmitoyl-CoA + CoA | cytosol | 2.3.1.155, 2.3.1.16 | EPD79917.1 | -
Decanoyl-CoA:acetyl-CoA C-acyltransferase | Decanoyl-CoA + Acetyl-CoA <-> 3-Oxododecanoyl-CoA + CoA | cytosol | 2.3.1.16 | EPD79917.1 or EPD79917.1 | -
butanoyl-CoA:acetyl-CoA C-butanoyltransferase | Butyryl-CoA + Acetyl-CoA <-> 3-Oxohexanoyl-CoA + CoA | cytosol | 2.3.1.16, 2.3.1.9 | EPD79917.1 or EPD79917.1 | -
Lauroyl-CoA:acetyl-CoA C-acyltransferase | Lauroyl-CoA + Acetyl-CoA <-> 3-Oxotetradecanoyl-CoA + CoA | cytosol | 2.3.1.16 | EPD79917.1 or EPD79917.1 | -

Subsystem: Fatty acid elongation